L-threonine degradation I in Klebsiella oxytoca
Subsystem of Klebsiella_oxytoca_Metacyc (JunGeng/Microbiota-D3), a genome-scale metabolic model of Klebsiella oxytoca. It holds 3 reactions and 6 genes.

reaction | equation | compartment | EC | gene rule | PMID
2-iminobutanoate deaminase | 2-iminobutanoate + H+ + H2O -> 2-oxobutanoate + ammonium | system | 3.5.99.10 | WP_004097745.1 or WP_009652347.1 | -
phosphate propionyltransferase;phosphate propanoyltransferase | propanoyl-CoA + phosphate <-> coenzyme A + propanoyl phosphate | system | 2.3.1.222 | WP_014226641.1 or WP_014230257.1 or WP_047724633.1 | 17158662
propionate kinase | ATP + propanoate <-> ADP + propanoyl phosphate | system | 2.7.2.15 | WP_004123156.1 | -

Genes: WP_004097745.1, WP_009652347.1, WP_014226641.1, WP_014230257.1, WP_047724633.1, WP_004123156.1